One subsystem of AGORA2 Escherichia coli KTE213, a genome-scale metabolic model of Escherichia coli KTE213, version 2.01: 15 reactions and 29 genes.

1. ADP:alpha-D-aldose-1-phosphate adenylyltransferase
   ADP + beta-L-Aldose 1-phosphate <-> ADP-aldose + phosphate  (cytosol)
   Genes: WP_001544895.1

2. Amide hydrolase
   Amide + H2O <-> R total + Ammonium  (cytosol)
   Genes: A171_RS05225 or WP_001309894.1

3. cyclic 2,3-diphosphoglycerate synthase
   2,3-bisphosphonato-D-glycerate(5-) + ATP + H+ <-> ADP + Cyclic 2,3-bisphospho-D-glycerate + phosphate  (cytosol)
   Genes: WP_001544894.1 or A171_RS11410

4. D-Glyceraldehyde 3-phosphate phosphatase
   L-arginine + Glyceraldehyde 3-phosphate <-> H+ + L-N2-(2-Carboxyethyl)arginine + phosphate  (cytosol)
   Genes: WP_000357259.1 or A171_RS09280

5. Carboxylic Acid Dissociation, EC 4.2.1.1
   CO2 + H2O <-> H+ + Bicarbonate  (cytosol)
   Genes: WP_000658642.1 or A171_RS01100 or WP_000651599.1 or A171_RS02130
   MetaNetX MNXR2856

6. Peptidylproline Cis-Trans-Isomerase, EC 5.2.1.8
   Peptidylproline-(Omega=0) <-> Peptidylproline-(Omega=180)  (cytosol)
   Genes: WP_000861334.1
   Rhea 16240; KEGG R04273

7. Aminoacyl-tRNA Aminoacylhydrolase, EC 3.1.1.29
   N-Substituted-Aminoacyl-tRNA + H2O -> N-Substituted-Amino-Acid + tRNA  (cytosol)
   Genes: A171_RS05895
   Rhea 54451; KEGG R04238

8. alcohol:NAD+ oxidoreductase
   2-Hydroxymethylnaphthalene + NAD+ <-> 2-Naphthaldehyde + H+ + NADH  (cytosol)
   Genes: WP_001362455.1 or A171_RS18505 or WP_071589448.1 or A171_RS19405 or A171_RS07325 or A171_RS03685 or WP_001058802.1 or A171_RS01165 or A171_RS26655

9. alcohol:NAD+ oxidoreductase
   1-Hydroxymethylnaphthalene + NAD+ <-> 1-Naphthaldehyde + H+ + NADH  (cytosol)
   Genes: A171_RS18505 or WP_001362455.1 or WP_071589448.1 or A171_RS19405 or WP_001058802.1 or A171_RS03685 or A171_RS07325 or A171_RS01165 or A171_RS26655

10. Orthophosphoric-monoester phosphohydrolase (alkaline optimum)
   H2O + Phosphate monoester <-> H+ + alcohol + phosphate  (cytosol)
   Genes: WP_000114248.1

11. NAD+:peptide-diphthamide N-(ADP-D-ribosyl)transferase
   NAD+ + Peptide diphthamide <-> H+ + Nicotinamide + Peptide N-(ADP-D-ribosyl)diphthamide  (cytosol)
   Genes: A171_RS02850 or WP_000477811.1

12. primary_alcohol:NAD+ oxidoreductase
   Primary alcohol + NAD+ <-> Aldehyde + H+ + NADH  (cytosol)
   Genes: A171_RS26655 or A171_RS01165 or A171_RS03685 or A171_RS07325 or WP_001058802.1 or A171_RS19405 or WP_071589448.1 or A171_RS18505 or WP_001362455.1

13. [Acetyl-CoA carboxylase] phosphate phosphohydrolase
   [Acetyl-CoA carboxylase] phosphate + H2O <-> [Acetyl-CoA carboxylase] + H+ + phosphate  (cytosol)
   Genes: WP_000482892.1

14. Peroxidase (Multiple Substrates), EC 1.11.1.21, 1.11.1.6, 1.11.1.7
   Hydrogen peroxide + methanol -> formaldehyde + 2 H2O  (cytosol)
   Genes: (A171_RS17355 or A171_RS05295) or (A171_RS05295 or WP_001199143.1)
   Rhea 30694; KEGG R00602; MetaNetX MNXR103159

15. Secondary_alcohol:NAD+ oxidoreductase
   Secondary alcohol + NAD+ <-> H+ + Ketone + NADH  (cytosol)
   Genes: WP_071589448.1 or A171_RS19405 or A171_RS07325 or A171_RS03685 or WP_001058802.1 or WP_001362455.1 or A171_RS18505 or A171_RS26655 or A171_RS01165

Subsystem: Miscellaneous